Organism: Bos taurus

## Reactions catalysed
PG(18:2(9Z,12Z)/16:0) + CDP-DG(20:4(5Z,8Z,11Z,14Z)/16:0) => CL(18:2(9Z,12Z)/16:0/20:4(5Z,8Z,11Z,14Z)/16:0) + Cytidine monophosphate
PG(18:2(9Z,12Z)/16:0) + CDP-DG(20:4(5Z,8Z,11Z,14Z)/18:2(9Z,12Z)) => CL(18:2(9Z,12Z)/16:0/20:4(5Z,8Z,11Z,14Z)/18:2(9Z,12Z)) + Cytidine monophosphate
PG(18:2(9Z,12Z)/16:0) + CDP-DG(20:4(5Z,8Z,11Z,14Z)/20:4(5Z,8Z,11Z,14Z)) => CL(18:2(9Z,12Z)/16:0/20:4(5Z,8Z,11Z,14Z)/20:4(5Z,8Z,11Z,14Z)) + Cytidine monophosphate
PG(18:2(9Z,12Z)/16:0) + CDP-DG(22:5(4Z,7Z,10Z,13Z,16Z)/16:0) => CL(18:2(9Z,12Z)/16:0/22:5(4Z,7Z,10Z,13Z,16Z)/16:0) + Cytidine monophosphate
PG(18:2(9Z,12Z)/16:0) + CDP-DG(22:5(4Z,7Z,10Z,13Z,16Z)/18:2(9Z,12Z)) => CL(18:2(9Z,12Z)/16:0/22:5(4Z,7Z,10Z,13Z,16Z)/18:2(9Z,12Z)) + Cytidine monophosphate
PG(18:2(9Z,12Z)/16:0) + CDP-DG(22:5(4Z,7Z,10Z,13Z,16Z)/22:5(4Z,7Z,10Z,13Z,16Z)) => CL(18:2(9Z,12Z)/16:0/22:5(4Z,7Z,10Z,13Z,16Z)/22:5(4Z,7Z,10Z,13Z,16Z)) + Cytidine monophosphate
PG(18:2(9Z,12Z)/16:0) + CDP-DG(22:5(4Z,7Z,10Z,13Z,16Z)/22:5(7Z,10Z,13Z,16Z,19Z)) => CL(18:2(9Z,12Z)/16:0/22:5(4Z,7Z,10Z,13Z,16Z)/22:5(7Z,10Z,13Z,16Z,19Z)) + Cytidine monophosphate
PG(18:2(9Z,12Z)/16:0) + CDP-DG(22:5(7Z,10Z,13Z,16Z,19Z)/16:0) => CL(18:2(9Z,12Z)/16:0/22:5(7Z,10Z,13Z,16Z,19Z)/16:0) + Cytidine monophosphate
PG(18:2(9Z,12Z)/16:0) + CDP-DG(22:5(7Z,10Z,13Z,16Z,19Z)/18:2(9Z,12Z)) => CL(18:2(9Z,12Z)/16:0/22:5(7Z,10Z,13Z,16Z,19Z)/18:2(9Z,12Z)) + Cytidine monophosphate
PG(18:2(9Z,12Z)/16:0) + CDP-DG(22:5(7Z,10Z,13Z,16Z,19Z)/22:5(4Z,7Z,10Z,13Z,16Z)) => CL(18:2(9Z,12Z)/16:0/22:5(7Z,10Z,13Z,16Z,19Z)/22:5(4Z,7Z,10Z,13Z,16Z)) + Cytidine monophosphate
PG(18:2(9Z,12Z)/16:0) + CDP-DG(22:5(7Z,10Z,13Z,16Z,19Z)/22:5(7Z,10Z,13Z,16Z,19Z)) => CL(18:2(9Z,12Z)/16:0/22:5(7Z,10Z,13Z,16Z,19Z)/22:5(7Z,10Z,13Z,16Z,19Z)) + Cytidine monophosphate
PG(18:2(9Z,12Z)/16:0) + CDP-DG(22:6(4Z,7Z,10Z,13Z,16Z,19Z)/16:0) => CL(18:2(9Z,12Z)/16:0/22:6(4Z,7Z,10Z,13Z,16Z,19Z)/16:0) + Cytidine monophosphate
PG(18:2(9Z,12Z)/16:0) + CDP-DG(22:6(4Z,7Z,10Z,13Z,16Z,19Z)/18:2(9Z,12Z)) => CL(18:2(9Z,12Z)/16:0/22:6(4Z,7Z,10Z,13Z,16Z,19Z)/18:2(9Z,12Z)) + Cytidine monophosphate
PG(18:2(9Z,12Z)/16:0) + CDP-DG(22:6(4Z,7Z,10Z,13Z,16Z,19Z)/22:6(4Z,7Z,10Z,13Z,16Z,19Z)) => CL(18:2(9Z,12Z)/16:0/22:6(4Z,7Z,10Z,13Z,16Z,19Z)/22:6(4Z,7Z,10Z,13Z,16Z,19Z)) + Cytidine monophosphate
PG(18:2(9Z,12Z)/16:1(9Z)) + CDP-DG(18:2(9Z,12Z)/16:1(9Z)) => CL(18:2(9Z,12Z)/16:1(9Z)/18:2(9Z,12Z)/16:1(9Z)) + Cytidine monophosphate
PG(18:2(9Z,12Z)/16:1(9Z)) + CDP-DG(18:2(9Z,12Z)/18:1(11Z)) => CL(18:2(9Z,12Z)/16:1(9Z)/18:2(9Z,12Z)/18:1(11Z)) + Cytidine monophosphate
PG(18:2(9Z,12Z)/16:1(9Z)) + CDP-DG(18:2(9Z,12Z)/18:1(9Z)) => CL(18:2(9Z,12Z)/16:1(9Z)/18:2(9Z,12Z)/18:1(9Z)) + Cytidine monophosphate
PG(18:2(9Z,12Z)/16:1(9Z)) + CDP-DG(18:2(9Z,12Z)/18:2(9Z,12Z)) => CL(18:2(9Z,12Z)/16:1(9Z)/18:2(9Z,12Z)/18:2(9Z,12Z)) + Cytidine monophosphate
PG(18:2(9Z,12Z)/16:1(9Z)) + CDP-DG(18:2(9Z,12Z)/20:4(5Z,8Z,11Z,14Z)) => CL(18:2(9Z,12Z)/16:1(9Z)/18:2(9Z,12Z)/20:4(5Z,8Z,11Z,14Z)) + Cytidine monophosphate
PG(18:2(9Z,12Z)/16:1(9Z)) + CDP-DG(18:2(9Z,12Z)/22:5(4Z,7Z,10Z,13Z,16Z)) => CL(18:2(9Z,12Z)/16:1(9Z)/18:2(9Z,12Z)/22:5(4Z,7Z,10Z,13Z,16Z)) + Cytidine monophosphate
PG(18:2(9Z,12Z)/16:1(9Z)) + CDP-DG(18:2(9Z,12Z)/22:5(7Z,10Z,13Z,16Z,19Z)) => CL(18:2(9Z,12Z)/16:1(9Z)/18:2(9Z,12Z)/22:5(7Z,10Z,13Z,16Z,19Z)) + Cytidine monophosphate
PG(18:2(9Z,12Z)/16:1(9Z)) + CDP-DG(18:2(9Z,12Z)/22:6(4Z,7Z,10Z,13Z,16Z,19Z)) => CL(18:2(9Z,12Z)/16:1(9Z)/18:2(9Z,12Z)/22:6(4Z,7Z,10Z,13Z,16Z,19Z)) + Cytidine monophosphate
PG(18:2(9Z,12Z)/16:1(9Z)) + CDP-DG(20:4(5Z,8Z,11Z,14Z)/16:1(9Z)) => CL(18:2(9Z,12Z)/16:1(9Z)/20:4(5Z,8Z,11Z,14Z)/16:1(9Z)) + Cytidine monophosphate
PG(18:2(9Z,12Z)/16:1(9Z)) + CDP-DG(20:4(5Z,8Z,11Z,14Z)/18:2(9Z,12Z)) => CL(18:2(9Z,12Z)/16:1(9Z)/20:4(5Z,8Z,11Z,14Z)/18:2(9Z,12Z)) + Cytidine monophosphate
PG(18:2(9Z,12Z)/16:1(9Z)) + CDP-DG(20:4(5Z,8Z,11Z,14Z)/20:4(5Z,8Z,11Z,14Z)) => CL(18:2(9Z,12Z)/16:1(9Z)/20:4(5Z,8Z,11Z,14Z)/20:4(5Z,8Z,11Z,14Z)) + Cytidine monophosphate
PG(18:2(9Z,12Z)/16:1(9Z)) + CDP-DG(22:5(4Z,7Z,10Z,13Z,16Z)/16:1(9Z)) => CL(18:2(9Z,12Z)/16:1(9Z)/22:5(4Z,7Z,10Z,13Z,16Z)/16:1(9Z)) + Cytidine monophosphate
PG(18:2(9Z,12Z)/16:1(9Z)) + CDP-DG(22:5(4Z,7Z,10Z,13Z,16Z)/18:2(9Z,12Z)) => CL(18:2(9Z,12Z)/16:1(9Z)/22:5(4Z,7Z,10Z,13Z,16Z)/18:2(9Z,12Z)) + Cytidine monophosphate
PG(18:2(9Z,12Z)/16:1(9Z)) + CDP-DG(22:5(4Z,7Z,10Z,13Z,16Z)/22:5(4Z,7Z,10Z,13Z,16Z)) => CL(18:2(9Z,12Z)/16:1(9Z)/22:5(4Z,7Z,10Z,13Z,16Z)/22:5(4Z,7Z,10Z,13Z,16Z)) + Cytidine monophosphate
PG(18:2(9Z,12Z)/16:1(9Z)) + CDP-DG(22:5(4Z,7Z,10Z,13Z,16Z)/22:5(7Z,10Z,13Z,16Z,19Z)) => CL(18:2(9Z,12Z)/16:1(9Z)/22:5(4Z,7Z,10Z,13Z,16Z)/22:5(7Z,10Z,13Z,16Z,19Z)) + Cytidine monophosphate
PG(18:2(9Z,12Z)/16:1(9Z)) + CDP-DG(22:5(7Z,10Z,13Z,16Z,19Z)/16:1(9Z)) => CL(18:2(9Z,12Z)/16:1(9Z)/22:5(7Z,10Z,13Z,16Z,19Z)/16:1(9Z)) + Cytidine monophosphate
PG(18:2(9Z,12Z)/16:1(9Z)) + CDP-DG(22:5(7Z,10Z,13Z,16Z,19Z)/18:2(9Z,12Z)) => CL(18:2(9Z,12Z)/16:1(9Z)/22:5(7Z,10Z,13Z,16Z,19Z)/18:2(9Z,12Z)) + Cytidine monophosphate
PG(18:2(9Z,12Z)/16:1(9Z)) + CDP-DG(22:5(7Z,10Z,13Z,16Z,19Z)/22:5(4Z,7Z,10Z,13Z,16Z)) => CL(18:2(9Z,12Z)/16:1(9Z)/22:5(7Z,10Z,13Z,16Z,19Z)/22:5(4Z,7Z,10Z,13Z,16Z)) + Cytidine monophosphate
PG(18:2(9Z,12Z)/16:1(9Z)) + CDP-DG(22:5(7Z,10Z,13Z,16Z,19Z)/22:5(7Z,10Z,13Z,16Z,19Z)) => CL(18:2(9Z,12Z)/16:1(9Z)/22:5(7Z,10Z,13Z,16Z,19Z)/22:5(7Z,10Z,13Z,16Z,19Z)) + Cytidine monophosphate
PG(18:2(9Z,12Z)/16:1(9Z)) + CDP-DG(22:6(4Z,7Z,10Z,13Z,16Z,19Z)/16:1(9Z)) => CL(18:2(9Z,12Z)/16:1(9Z)/22:6(4Z,7Z,10Z,13Z,16Z,19Z)/16:1(9Z)) + Cytidine monophosphate
PG(18:2(9Z,12Z)/16:1(9Z)) + CDP-DG(22:6(4Z,7Z,10Z,13Z,16Z,19Z)/18:2(9Z,12Z)) => CL(18:2(9Z,12Z)/16:1(9Z)/22:6(4Z,7Z,10Z,13Z,16Z,19Z)/18:2(9Z,12Z)) + Cytidine monophosphate
PG(18:2(9Z,12Z)/16:1(9Z)) + CDP-DG(22:6(4Z,7Z,10Z,13Z,16Z,19Z)/22:6(4Z,7Z,10Z,13Z,16Z,19Z)) => CL(18:2(9Z,12Z)/16:1(9Z)/22:6(4Z,7Z,10Z,13Z,16Z,19Z)/22:6(4Z,7Z,10Z,13Z,16Z,19Z)) + Cytidine monophosphate
PG(18:2(9Z,12Z)/18:0) + CDP-DG(18:2(9Z,12Z)/16:1(9Z)) => CL(18:2(9Z,12Z)/18:0/18:2(9Z,12Z)/16:1(9Z)) + Cytidine monophosphate
PG(18:2(9Z,12Z)/18:0) + CDP-DG(18:2(9Z,12Z)/18:0) => CL(18:2(9Z,12Z)/18:0/18:2(9Z,12Z)/18:0) + Cytidine monophosphate
PG(18:2(9Z,12Z)/18:0) + CDP-DG(18:2(9Z,12Z)/18:1(11Z)) => CL(18:2(9Z,12Z)/18:0/18:2(9Z,12Z)/18:1(11Z)) + Cytidine monophosphate
PG(18:2(9Z,12Z)/18:0) + CDP-DG(18:2(9Z,12Z)/18:1(9Z)) => CL(18:2(9Z,12Z)/18:0/18:2(9Z,12Z)/18:1(9Z)) + Cytidine monophosphate
PG(18:2(9Z,12Z)/18:0) + CDP-DG(18:2(9Z,12Z)/18:2(9Z,12Z)) => CL(18:2(9Z,12Z)/18:0/18:2(9Z,12Z)/18:2(9Z,12Z)) + Cytidine monophosphate
PG(18:2(9Z,12Z)/18:0) + CDP-DG(18:2(9Z,12Z)/20:4(5Z,8Z,11Z,14Z)) => CL(18:2(9Z,12Z)/18:0/18:2(9Z,12Z)/20:4(5Z,8Z,11Z,14Z)) + Cytidine monophosphate
PG(18:2(9Z,12Z)/18:0) + CDP-DG(18:2(9Z,12Z)/22:5(4Z,7Z,10Z,13Z,16Z)) => CL(18:2(9Z,12Z)/18:0/18:2(9Z,12Z)/22:5(4Z,7Z,10Z,13Z,16Z)) + Cytidine monophosphate
PG(18:2(9Z,12Z)/18:0) + CDP-DG(18:2(9Z,12Z)/22:5(7Z,10Z,13Z,16Z,19Z)) => CL(18:2(9Z,12Z)/18:0/18:2(9Z,12Z)/22:5(7Z,10Z,13Z,16Z,19Z)) + Cytidine monophosphate
PG(18:2(9Z,12Z)/18:0) + CDP-DG(18:2(9Z,12Z)/22:6(4Z,7Z,10Z,13Z,16Z,19Z)) => CL(18:2(9Z,12Z)/18:0/18:2(9Z,12Z)/22:6(4Z,7Z,10Z,13Z,16Z,19Z)) + Cytidine monophosphate
PG(18:2(9Z,12Z)/18:0) + CDP-DG(20:4(5Z,8Z,11Z,14Z)/18:0) => CL(18:2(9Z,12Z)/18:0/20:4(5Z,8Z,11Z,14Z)/18:0) + Cytidine monophosphate
PG(18:2(9Z,12Z)/18:0) + CDP-DG(20:4(5Z,8Z,11Z,14Z)/18:2(9Z,12Z)) => CL(18:2(9Z,12Z)/18:0/20:4(5Z,8Z,11Z,14Z)/18:2(9Z,12Z)) + Cytidine monophosphate
PG(18:2(9Z,12Z)/18:0) + CDP-DG(20:4(5Z,8Z,11Z,14Z)/20:4(5Z,8Z,11Z,14Z)) => CL(18:2(9Z,12Z)/18:0/20:4(5Z,8Z,11Z,14Z)/20:4(5Z,8Z,11Z,14Z)) + Cytidine monophosphate
PG(18:2(9Z,12Z)/18:0) + CDP-DG(22:5(4Z,7Z,10Z,13Z,16Z)/18:0) => CL(18:2(9Z,12Z)/18:0/22:5(4Z,7Z,10Z,13Z,16Z)/18:0) + Cytidine monophosphate
PG(18:2(9Z,12Z)/18:0) + CDP-DG(22:5(4Z,7Z,10Z,13Z,16Z)/18:2(9Z,12Z)) => CL(18:2(9Z,12Z)/18:0/22:5(4Z,7Z,10Z,13Z,16Z)/18:2(9Z,12Z)) + Cytidine monophosphate
PG(18:2(9Z,12Z)/18:0) + CDP-DG(22:5(4Z,7Z,10Z,13Z,16Z)/22:5(4Z,7Z,10Z,13Z,16Z)) => CL(18:2(9Z,12Z)/18:0/22:5(4Z,7Z,10Z,13Z,16Z)/22:5(4Z,7Z,10Z,13Z,16Z)) + Cytidine monophosphate
PG(18:2(9Z,12Z)/18:0) + CDP-DG(22:5(4Z,7Z,10Z,13Z,16Z)/22:5(7Z,10Z,13Z,16Z,19Z)) => CL(18:2(9Z,12Z)/18:0/22:5(4Z,7Z,10Z,13Z,16Z)/22:5(7Z,10Z,13Z,16Z,19Z)) + Cytidine monophosphate
PG(18:2(9Z,12Z)/18:0) + CDP-DG(22:5(7Z,10Z,13Z,16Z,19Z)/18:0) => CL(18:2(9Z,12Z)/18:0/22:5(7Z,10Z,13Z,16Z,19Z)/18:0) + Cytidine monophosphate
PG(18:2(9Z,12Z)/18:0) + CDP-DG(22:5(7Z,10Z,13Z,16Z,19Z)/18:2(9Z,12Z)) => CL(18:2(9Z,12Z)/18:0/22:5(7Z,10Z,13Z,16Z,19Z)/18:2(9Z,12Z)) + Cytidine monophosphate
PG(18:2(9Z,12Z)/18:0) + CDP-DG(22:5(7Z,10Z,13Z,16Z,19Z)/22:5(4Z,7Z,10Z,13Z,16Z)) => CL(18:2(9Z,12Z)/18:0/22:5(7Z,10Z,13Z,16Z,19Z)/22:5(4Z,7Z,10Z,13Z,16Z)) + Cytidine monophosphate
PG(18:2(9Z,12Z)/18:0) + CDP-DG(22:5(7Z,10Z,13Z,16Z,19Z)/22:5(7Z,10Z,13Z,16Z,19Z)) => CL(18:2(9Z,12Z)/18:0/22:5(7Z,10Z,13Z,16Z,19Z)/22:5(7Z,10Z,13Z,16Z,19Z)) + Cytidine monophosphate
PG(18:2(9Z,12Z)/18:0) + CDP-DG(22:6(4Z,7Z,10Z,13Z,16Z,19Z)/18:0) => CL(18:2(9Z,12Z)/18:0/22:6(4Z,7Z,10Z,13Z,16Z,19Z)/18:0) + Cytidine monophosphate
PG(18:2(9Z,12Z)/18:0) + CDP-DG(22:6(4Z,7Z,10Z,13Z,16Z,19Z)/18:2(9Z,12Z)) => CL(18:2(9Z,12Z)/18:0/22:6(4Z,7Z,10Z,13Z,16Z,19Z)/18:2(9Z,12Z)) + Cytidine monophosphate
PG(18:2(9Z,12Z)/18:0) + CDP-DG(22:6(4Z,7Z,10Z,13Z,16Z,19Z)/22:6(4Z,7Z,10Z,13Z,16Z,19Z)) => CL(18:2(9Z,12Z)/18:0/22:6(4Z,7Z,10Z,13Z,16Z,19Z)/22:6(4Z,7Z,10Z,13Z,16Z,19Z)) + Cytidine monophosphate
PG(18:2(9Z,12Z)/18:1(11Z)) + CDP-DG(18:1(11Z)/16:0) => CL(18:2(9Z,12Z)/18:1(11Z)/18:1(11Z)/16:0) + Cytidine monophosphate
PG(18:2(9Z,12Z)/18:1(11Z)) + CDP-DG(18:1(11Z)/16:1(9Z)) => CL(18:2(9Z,12Z)/18:1(11Z)/18:1(11Z)/16:1(9Z)) + Cytidine monophosphate
PG(18:2(9Z,12Z)/18:1(11Z)) + CDP-DG(18:1(9Z)/16:0) => CL(18:2(9Z,12Z)/18:1(11Z)/18:1(9Z)/16:0) + Cytidine monophosphate
PG(18:2(9Z,12Z)/18:1(11Z)) + CDP-DG(18:1(9Z)/16:1(9Z)) => CL(18:2(9Z,12Z)/18:1(11Z)/18:1(9Z)/16:1(9Z)) + Cytidine monophosphate
PG(18:2(9Z,12Z)/18:1(11Z)) + CDP-DG(18:2(9Z,12Z)/18:1(11Z)) => CL(18:2(9Z,12Z)/18:1(11Z)/18:2(9Z,12Z)/18:1(11Z)) + Cytidine monophosphate
PG(18:2(9Z,12Z)/18:1(11Z)) + CDP-DG(18:2(9Z,12Z)/18:1(9Z)) => CL(18:2(9Z,12Z)/18:1(11Z)/18:2(9Z,12Z)/18:1(9Z)) + Cytidine monophosphate
PG(18:2(9Z,12Z)/18:1(11Z)) + CDP-DG(18:2(9Z,12Z)/18:2(9Z,12Z)) => CL(18:2(9Z,12Z)/18:1(11Z)/18:2(9Z,12Z)/18:2(9Z,12Z)) + Cytidine monophosphate
PG(18:2(9Z,12Z)/18:1(11Z)) + CDP-DG(18:2(9Z,12Z)/20:4(5Z,8Z,11Z,14Z)) => CL(18:2(9Z,12Z)/18:1(11Z)/18:2(9Z,12Z)/20:4(5Z,8Z,11Z,14Z)) + Cytidine monophosphate
PG(18:2(9Z,12Z)/18:1(11Z)) + CDP-DG(18:2(9Z,12Z)/22:5(4Z,7Z,10Z,13Z,16Z)) => CL(18:2(9Z,12Z)/18:1(11Z)/18:2(9Z,12Z)/22:5(4Z,7Z,10Z,13Z,16Z)) + Cytidine monophosphate
PG(18:2(9Z,12Z)/18:1(11Z)) + CDP-DG(18:2(9Z,12Z)/22:5(7Z,10Z,13Z,16Z,19Z)) => CL(18:2(9Z,12Z)/18:1(11Z)/18:2(9Z,12Z)/22:5(7Z,10Z,13Z,16Z,19Z)) + Cytidine monophosphate
PG(18:2(9Z,12Z)/18:1(11Z)) + CDP-DG(18:2(9Z,12Z)/22:6(4Z,7Z,10Z,13Z,16Z,19Z)) => CL(18:2(9Z,12Z)/18:1(11Z)/18:2(9Z,12Z)/22:6(4Z,7Z,10Z,13Z,16Z,19Z)) + Cytidine monophosphate
PG(18:2(9Z,12Z)/18:1(11Z)) + CDP-DG(20:4(5Z,8Z,11Z,14Z)/18:1(11Z)) => CL(18:2(9Z,12Z)/18:1(11Z)/20:4(5Z,8Z,11Z,14Z)/18:1(11Z)) + Cytidine monophosphate
PG(18:2(9Z,12Z)/18:1(11Z)) + CDP-DG(20:4(5Z,8Z,11Z,14Z)/18:1(9Z)) => CL(18:2(9Z,12Z)/18:1(11Z)/20:4(5Z,8Z,11Z,14Z)/18:1(9Z)) + Cytidine monophosphate
PG(18:2(9Z,12Z)/18:1(11Z)) + CDP-DG(20:4(5Z,8Z,11Z,14Z)/18:2(9Z,12Z)) => CL(18:2(9Z,12Z)/18:1(11Z)/20:4(5Z,8Z,11Z,14Z)/18:2(9Z,12Z)) + Cytidine monophosphate
PG(18:2(9Z,12Z)/18:1(11Z)) + CDP-DG(20:4(5Z,8Z,11Z,14Z)/20:4(5Z,8Z,11Z,14Z)) => CL(18:2(9Z,12Z)/18:1(11Z)/20:4(5Z,8Z,11Z,14Z)/20:4(5Z,8Z,11Z,14Z)) + Cytidine monophosphate
PG(18:2(9Z,12Z)/18:1(11Z)) + CDP-DG(22:5(4Z,7Z,10Z,13Z,16Z)/18:1(11Z)) => CL(18:2(9Z,12Z)/18:1(11Z)/22:5(4Z,7Z,10Z,13Z,16Z)/18:1(11Z)) + Cytidine monophosphate
PG(18:2(9Z,12Z)/18:1(11Z)) + CDP-DG(22:5(4Z,7Z,10Z,13Z,16Z)/18:1(9Z)) => CL(18:2(9Z,12Z)/18:1(11Z)/22:5(4Z,7Z,10Z,13Z,16Z)/18:1(9Z)) + Cytidine monophosphate
PG(18:2(9Z,12Z)/18:1(11Z)) + CDP-DG(22:5(4Z,7Z,10Z,13Z,16Z)/18:2(9Z,12Z)) => CL(18:2(9Z,12Z)/18:1(11Z)/22:5(4Z,7Z,10Z,13Z,16Z)/18:2(9Z,12Z)) + Cytidine monophosphate
PG(18:2(9Z,12Z)/18:1(11Z)) + CDP-DG(22:5(4Z,7Z,10Z,13Z,16Z)/22:5(4Z,7Z,10Z,13Z,16Z)) => CL(18:2(9Z,12Z)/18:1(11Z)/22:5(4Z,7Z,10Z,13Z,16Z)/22:5(4Z,7Z,10Z,13Z,16Z)) + Cytidine monophosphate
PG(18:2(9Z,12Z)/18:1(11Z)) + CDP-DG(22:5(4Z,7Z,10Z,13Z,16Z)/22:5(7Z,10Z,13Z,16Z,19Z)) => CL(18:2(9Z,12Z)/18:1(11Z)/22:5(4Z,7Z,10Z,13Z,16Z)/22:5(7Z,10Z,13Z,16Z,19Z)) + Cytidine monophosphate
PG(18:2(9Z,12Z)/18:1(11Z)) + CDP-DG(22:5(7Z,10Z,13Z,16Z,19Z)/18:1(11Z)) => CL(18:2(9Z,12Z)/18:1(11Z)/22:5(7Z,10Z,13Z,16Z,19Z)/18:1(11Z)) + Cytidine monophosphate
PG(18:2(9Z,12Z)/18:1(11Z)) + CDP-DG(22:5(7Z,10Z,13Z,16Z,19Z)/18:1(9Z)) => CL(18:2(9Z,12Z)/18:1(11Z)/22:5(7Z,10Z,13Z,16Z,19Z)/18:1(9Z)) + Cytidine monophosphate
PG(18:2(9Z,12Z)/18:1(11Z)) + CDP-DG(22:5(7Z,10Z,13Z,16Z,19Z)/18:2(9Z,12Z)) => CL(18:2(9Z,12Z)/18:1(11Z)/22:5(7Z,10Z,13Z,16Z,19Z)/18:2(9Z,12Z)) + Cytidine monophosphate
PG(18:2(9Z,12Z)/18:1(11Z)) + CDP-DG(22:5(7Z,10Z,13Z,16Z,19Z)/22:5(4Z,7Z,10Z,13Z,16Z)) => CL(18:2(9Z,12Z)/18:1(11Z)/22:5(7Z,10Z,13Z,16Z,19Z)/22:5(4Z,7Z,10Z,13Z,16Z)) + Cytidine monophosphate
PG(18:2(9Z,12Z)/18:1(11Z)) + CDP-DG(22:5(7Z,10Z,13Z,16Z,19Z)/22:5(7Z,10Z,13Z,16Z,19Z)) => CL(18:2(9Z,12Z)/18:1(11Z)/22:5(7Z,10Z,13Z,16Z,19Z)/22:5(7Z,10Z,13Z,16Z,19Z)) + Cytidine monophosphate
PG(18:2(9Z,12Z)/18:1(11Z)) + CDP-DG(22:6(4Z,7Z,10Z,13Z,16Z,19Z)/18:1(11Z)) => CL(18:2(9Z,12Z)/18:1(11Z)/22:6(4Z,7Z,10Z,13Z,16Z,19Z)/18:1(11Z)) + Cytidine monophosphate
PG(18:2(9Z,12Z)/18:1(11Z)) + CDP-DG(22:6(4Z,7Z,10Z,13Z,16Z,19Z)/18:1(9Z)) => CL(18:2(9Z,12Z)/18:1(11Z)/22:6(4Z,7Z,10Z,13Z,16Z,19Z)/18:1(9Z)) + Cytidine monophosphate
PG(18:2(9Z,12Z)/18:1(11Z)) + CDP-DG(22:6(4Z,7Z,10Z,13Z,16Z,19Z)/18:2(9Z,12Z)) => CL(18:2(9Z,12Z)/18:1(11Z)/22:6(4Z,7Z,10Z,13Z,16Z,19Z)/18:2(9Z,12Z)) + Cytidine monophosphate
PG(18:2(9Z,12Z)/18:1(11Z)) + CDP-DG(22:6(4Z,7Z,10Z,13Z,16Z,19Z)/22:6(4Z,7Z,10Z,13Z,16Z,19Z)) => CL(18:2(9Z,12Z)/18:1(11Z)/22:6(4Z,7Z,10Z,13Z,16Z,19Z)/22:6(4Z,7Z,10Z,13Z,16Z,19Z)) + Cytidine monophosphate
PG(18:2(9Z,12Z)/18:1(9Z)) + CDP-DG(18:1(11Z)/16:0) => CL(18:2(9Z,12Z)/18:1(9Z)/18:1(11Z)/16:0) + Cytidine monophosphate
PG(18:2(9Z,12Z)/18:1(9Z)) + CDP-DG(18:1(11Z)/16:1(9Z)) => CL(18:2(9Z,12Z)/18:1(9Z)/18:1(11Z)/16:1(9Z)) + Cytidine monophosphate
PG(18:2(9Z,12Z)/18:1(9Z)) + CDP-DG(18:1(9Z)/16:0) => CL(18:2(9Z,12Z)/18:1(9Z)/18:1(9Z)/16:0) + Cytidine monophosphate
PG(18:2(9Z,12Z)/18:1(9Z)) + CDP-DG(18:1(9Z)/16:1(9Z)) => CL(18:2(9Z,12Z)/18:1(9Z)/18:1(9Z)/16:1(9Z)) + Cytidine monophosphate
PG(18:2(9Z,12Z)/18:1(9Z)) + CDP-DG(18:2(9Z,12Z)/18:1(9Z)) => CL(18:2(9Z,12Z)/18:1(9Z)/18:2(9Z,12Z)/18:1(9Z)) + Cytidine monophosphate
PG(18:2(9Z,12Z)/18:1(9Z)) + CDP-DG(18:2(9Z,12Z)/18:2(9Z,12Z)) => CL(18:2(9Z,12Z)/18:1(9Z)/18:2(9Z,12Z)/18:2(9Z,12Z)) + Cytidine monophosphate
PG(18:2(9Z,12Z)/18:1(9Z)) + CDP-DG(18:2(9Z,12Z)/20:4(5Z,8Z,11Z,14Z)) => CL(18:2(9Z,12Z)/18:1(9Z)/18:2(9Z,12Z)/20:4(5Z,8Z,11Z,14Z)) + Cytidine monophosphate
PG(18:2(9Z,12Z)/18:1(9Z)) + CDP-DG(18:2(9Z,12Z)/22:5(4Z,7Z,10Z,13Z,16Z)) => CL(18:2(9Z,12Z)/18:1(9Z)/18:2(9Z,12Z)/22:5(4Z,7Z,10Z,13Z,16Z)) + Cytidine monophosphate
PG(18:2(9Z,12Z)/18:1(9Z)) + CDP-DG(18:2(9Z,12Z)/22:5(7Z,10Z,13Z,16Z,19Z)) => CL(18:2(9Z,12Z)/18:1(9Z)/18:2(9Z,12Z)/22:5(7Z,10Z,13Z,16Z,19Z)) + Cytidine monophosphate
PG(18:2(9Z,12Z)/18:1(9Z)) + CDP-DG(18:2(9Z,12Z)/22:6(4Z,7Z,10Z,13Z,16Z,19Z)) => CL(18:2(9Z,12Z)/18:1(9Z)/18:2(9Z,12Z)/22:6(4Z,7Z,10Z,13Z,16Z,19Z)) + Cytidine monophosphate
PG(18:2(9Z,12Z)/18:1(9Z)) + CDP-DG(20:4(5Z,8Z,11Z,14Z)/18:1(11Z)) => CL(18:2(9Z,12Z)/18:1(9Z)/20:4(5Z,8Z,11Z,14Z)/18:1(11Z)) + Cytidine monophosphate
PG(18:2(9Z,12Z)/18:1(9Z)) + CDP-DG(20:4(5Z,8Z,11Z,14Z)/18:1(9Z)) => CL(18:2(9Z,12Z)/18:1(9Z)/20:4(5Z,8Z,11Z,14Z)/18:1(9Z)) + Cytidine monophosphate
PG(18:2(9Z,12Z)/18:1(9Z)) + CDP-DG(20:4(5Z,8Z,11Z,14Z)/18:2(9Z,12Z)) => CL(18:2(9Z,12Z)/18:1(9Z)/20:4(5Z,8Z,11Z,14Z)/18:2(9Z,12Z)) + Cytidine monophosphate
PG(18:2(9Z,12Z)/18:1(9Z)) + CDP-DG(20:4(5Z,8Z,11Z,14Z)/20:4(5Z,8Z,11Z,14Z)) => CL(18:2(9Z,12Z)/18:1(9Z)/20:4(5Z,8Z,11Z,14Z)/20:4(5Z,8Z,11Z,14Z)) + Cytidine monophosphate
PG(18:2(9Z,12Z)/18:1(9Z)) + CDP-DG(22:5(4Z,7Z,10Z,13Z,16Z)/18:1(11Z)) => CL(18:2(9Z,12Z)/18:1(9Z)/22:5(4Z,7Z,10Z,13Z,16Z)/18:1(11Z)) + Cytidine monophosphate
PG(18:2(9Z,12Z)/18:1(9Z)) + CDP-DG(22:5(4Z,7Z,10Z,13Z,16Z)/18:1(9Z)) => CL(18:2(9Z,12Z)/18:1(9Z)/22:5(4Z,7Z,10Z,13Z,16Z)/18:1(9Z)) + Cytidine monophosphate
PG(18:2(9Z,12Z)/18:1(9Z)) + CDP-DG(22:5(4Z,7Z,10Z,13Z,16Z)/18:2(9Z,12Z)) => CL(18:2(9Z,12Z)/18:1(9Z)/22:5(4Z,7Z,10Z,13Z,16Z)/18:2(9Z,12Z)) + Cytidine monophosphate
PG(18:2(9Z,12Z)/18:1(9Z)) + CDP-DG(22:5(4Z,7Z,10Z,13Z,16Z)/22:5(4Z,7Z,10Z,13Z,16Z)) => CL(18:2(9Z,12Z)/18:1(9Z)/22:5(4Z,7Z,10Z,13Z,16Z)/22:5(4Z,7Z,10Z,13Z,16Z)) + Cytidine monophosphate
PG(18:2(9Z,12Z)/18:1(9Z)) + CDP-DG(22:5(4Z,7Z,10Z,13Z,16Z)/22:5(7Z,10Z,13Z,16Z,19Z)) => CL(18:2(9Z,12Z)/18:1(9Z)/22:5(4Z,7Z,10Z,13Z,16Z)/22:5(7Z,10Z,13Z,16Z,19Z)) + Cytidine monophosphate
PG(18:2(9Z,12Z)/18:1(9Z)) + CDP-DG(22:5(7Z,10Z,13Z,16Z,19Z)/18:1(11Z)) => CL(18:2(9Z,12Z)/18:1(9Z)/22:5(7Z,10Z,13Z,16Z,19Z)/18:1(11Z)) + Cytidine monophosphate
PG(18:2(9Z,12Z)/18:1(9Z)) + CDP-DG(22:5(7Z,10Z,13Z,16Z,19Z)/18:1(9Z)) => CL(18:2(9Z,12Z)/18:1(9Z)/22:5(7Z,10Z,13Z,16Z,19Z)/18:1(9Z)) + Cytidine monophosphate
PG(18:2(9Z,12Z)/18:1(9Z)) + CDP-DG(22:5(7Z,10Z,13Z,16Z,19Z)/18:2(9Z,12Z)) => CL(18:2(9Z,12Z)/18:1(9Z)/22:5(7Z,10Z,13Z,16Z,19Z)/18:2(9Z,12Z)) + Cytidine monophosphate
PG(18:2(9Z,12Z)/18:1(9Z)) + CDP-DG(22:5(7Z,10Z,13Z,16Z,19Z)/22:5(4Z,7Z,10Z,13Z,16Z)) => CL(18:2(9Z,12Z)/18:1(9Z)/22:5(7Z,10Z,13Z,16Z,19Z)/22:5(4Z,7Z,10Z,13Z,16Z)) + Cytidine monophosphate
PG(18:2(9Z,12Z)/18:1(9Z)) + CDP-DG(22:5(7Z,10Z,13Z,16Z,19Z)/22:5(7Z,10Z,13Z,16Z,19Z)) => CL(18:2(9Z,12Z)/18:1(9Z)/22:5(7Z,10Z,13Z,16Z,19Z)/22:5(7Z,10Z,13Z,16Z,19Z)) + Cytidine monophosphate
PG(18:2(9Z,12Z)/18:1(9Z)) + CDP-DG(22:6(4Z,7Z,10Z,13Z,16Z,19Z)/18:1(11Z)) => CL(18:2(9Z,12Z)/18:1(9Z)/22:6(4Z,7Z,10Z,13Z,16Z,19Z)/18:1(11Z)) + Cytidine monophosphate
PG(18:2(9Z,12Z)/18:1(9Z)) + CDP-DG(22:6(4Z,7Z,10Z,13Z,16Z,19Z)/18:1(9Z)) => CL(18:2(9Z,12Z)/18:1(9Z)/22:6(4Z,7Z,10Z,13Z,16Z,19Z)/18:1(9Z)) + Cytidine monophosphate
PG(18:2(9Z,12Z)/18:1(9Z)) + CDP-DG(22:6(4Z,7Z,10Z,13Z,16Z,19Z)/18:2(9Z,12Z)) => CL(18:2(9Z,12Z)/18:1(9Z)/22:6(4Z,7Z,10Z,13Z,16Z,19Z)/18:2(9Z,12Z)) + Cytidine monophosphate
PG(18:2(9Z,12Z)/18:1(9Z)) + CDP-DG(22:6(4Z,7Z,10Z,13Z,16Z,19Z)/22:6(4Z,7Z,10Z,13Z,16Z,19Z)) => CL(18:2(9Z,12Z)/18:1(9Z)/22:6(4Z,7Z,10Z,13Z,16Z,19Z)/22:6(4Z,7Z,10Z,13Z,16Z,19Z)) + Cytidine monophosphate
PG(18:2(9Z,12Z)/18:2(9Z,12Z)) + CDP-DG(18:1(11Z)/16:0) => CL(18:2(9Z,12Z)/18:2(9Z,12Z)/18:1(11Z)/16:0) + Cytidine monophosphate
PG(18:2(9Z,12Z)/18:2(9Z,12Z)) + CDP-DG(18:1(11Z)/16:1(9Z)) => CL(18:2(9Z,12Z)/18:2(9Z,12Z)/18:1(11Z)/16:1(9Z)) + Cytidine monophosphate
PG(18:2(9Z,12Z)/18:2(9Z,12Z)) + CDP-DG(18:1(11Z)/18:1(11Z)) => CL(18:2(9Z,12Z)/18:2(9Z,12Z)/18:1(11Z)/18:1(11Z)) + Cytidine monophosphate
PG(18:2(9Z,12Z)/18:2(9Z,12Z)) + CDP-DG(18:1(11Z)/18:1(9Z)) => CL(18:2(9Z,12Z)/18:2(9Z,12Z)/18:1(11Z)/18:1(9Z)) + Cytidine monophosphate
PG(18:2(9Z,12Z)/18:2(9Z,12Z)) + CDP-DG(18:1(9Z)/16:0) => CL(18:2(9Z,12Z)/18:2(9Z,12Z)/18:1(9Z)/16:0) + Cytidine monophosphate
PG(18:2(9Z,12Z)/18:2(9Z,12Z)) + CDP-DG(18:1(9Z)/16:1(9Z)) => CL(18:2(9Z,12Z)/18:2(9Z,12Z)/18:1(9Z)/16:1(9Z)) + Cytidine monophosphate
PG(18:2(9Z,12Z)/18:2(9Z,12Z)) + CDP-DG(18:1(9Z)/18:1(11Z)) => CL(18:2(9Z,12Z)/18:2(9Z,12Z)/18:1(9Z)/18:1(11Z)) + Cytidine monophosphate
PG(18:2(9Z,12Z)/18:2(9Z,12Z)) + CDP-DG(18:1(9Z)/18:1(9Z)) => CL(18:2(9Z,12Z)/18:2(9Z,12Z)/18:1(9Z)/18:1(9Z)) + Cytidine monophosphate
PG(18:2(9Z,12Z)/18:2(9Z,12Z)) + CDP-DG(18:2(9Z,12Z)/16:0) => CL(18:2(9Z,12Z)/18:2(9Z,12Z)/18:2(9Z,12Z)/16:0) + Cytidine monophosphate
PG(18:2(9Z,12Z)/18:2(9Z,12Z)) + CDP-DG(18:2(9Z,12Z)/16:1(9Z)) => CL(18:2(9Z,12Z)/18:2(9Z,12Z)/18:2(9Z,12Z)/16:1(9Z)) + Cytidine monophosphate
PG(18:2(9Z,12Z)/18:2(9Z,12Z)) + CDP-DG(18:2(9Z,12Z)/18:1(11Z)) => CL(18:2(9Z,12Z)/18:2(9Z,12Z)/18:2(9Z,12Z)/18:1(11Z)) + Cytidine monophosphate
PG(18:2(9Z,12Z)/18:2(9Z,12Z)) + CDP-DG(18:2(9Z,12Z)/18:1(9Z)) => CL(18:2(9Z,12Z)/18:2(9Z,12Z)/18:2(9Z,12Z)/18:1(9Z)) + Cytidine monophosphate
PG(18:2(9Z,12Z)/18:2(9Z,12Z)) + CDP-DG(18:2(9Z,12Z)/18:2(9Z,12Z)) => CL(18:2(9Z,12Z)/18:2(9Z,12Z)/18:2(9Z,12Z)/18:2(9Z,12Z)) + Cytidine monophosphate
PG(18:2(9Z,12Z)/18:2(9Z,12Z)) + CDP-DG(18:2(9Z,12Z)/18:3(6Z,9Z,12Z)) => CL(18:2(9Z,12Z)/18:2(9Z,12Z)/18:2(9Z,12Z)/18:3(6Z,9Z,12Z)) + Cytidine monophosphate
PG(18:2(9Z,12Z)/18:2(9Z,12Z)) + CDP-DG(18:2(9Z,12Z)/18:3(9Z,12Z,15Z)) => CL(18:2(9Z,12Z)/18:2(9Z,12Z)/18:2(9Z,12Z)/18:3(9Z,12Z,15Z)) + Cytidine monophosphate
PG(18:2(9Z,12Z)/18:2(9Z,12Z)) + CDP-DG(18:2(9Z,12Z)/20:4(5Z,8Z,11Z,14Z)) => CL(18:2(9Z,12Z)/18:2(9Z,12Z)/18:2(9Z,12Z)/20:4(5Z,8Z,11Z,14Z)) + Cytidine monophosphate
PG(18:2(9Z,12Z)/18:2(9Z,12Z)) + CDP-DG(18:2(9Z,12Z)/22:5(4Z,7Z,10Z,13Z,16Z)) => CL(18:2(9Z,12Z)/18:2(9Z,12Z)/18:2(9Z,12Z)/22:5(4Z,7Z,10Z,13Z,16Z)) + Cytidine monophosphate
PG(18:2(9Z,12Z)/18:2(9Z,12Z)) + CDP-DG(18:2(9Z,12Z)/22:5(7Z,10Z,13Z,16Z,19Z)) => CL(18:2(9Z,12Z)/18:2(9Z,12Z)/18:2(9Z,12Z)/22:5(7Z,10Z,13Z,16Z,19Z)) + Cytidine monophosphate
PG(18:2(9Z,12Z)/18:2(9Z,12Z)) + CDP-DG(18:2(9Z,12Z)/22:6(4Z,7Z,10Z,13Z,16Z,19Z)) => CL(18:2(9Z,12Z)/18:2(9Z,12Z)/18:2(9Z,12Z)/22:6(4Z,7Z,10Z,13Z,16Z,19Z)) + Cytidine monophosphate
PG(18:2(9Z,12Z)/18:2(9Z,12Z)) + CDP-DG(20:4(5Z,8Z,11Z,14Z)/16:0) => CL(18:2(9Z,12Z)/18:2(9Z,12Z)/20:4(5Z,8Z,11Z,14Z)/16:0) + Cytidine monophosphate
PG(18:2(9Z,12Z)/18:2(9Z,12Z)) + CDP-DG(20:4(5Z,8Z,11Z,14Z)/16:1(9Z)) => CL(18:2(9Z,12Z)/18:2(9Z,12Z)/20:4(5Z,8Z,11Z,14Z)/16:1(9Z)) + Cytidine monophosphate
PG(18:2(9Z,12Z)/18:2(9Z,12Z)) + CDP-DG(20:4(5Z,8Z,11Z,14Z)/18:0) => CL(18:2(9Z,12Z)/18:2(9Z,12Z)/20:4(5Z,8Z,11Z,14Z)/18:0) + Cytidine monophosphate
PG(18:2(9Z,12Z)/18:2(9Z,12Z)) + CDP-DG(20:4(5Z,8Z,11Z,14Z)/18:1(11Z)) => CL(18:2(9Z,12Z)/18:2(9Z,12Z)/20:4(5Z,8Z,11Z,14Z)/18:1(11Z)) + Cytidine monophosphate
PG(18:2(9Z,12Z)/18:2(9Z,12Z)) + CDP-DG(20:4(5Z,8Z,11Z,14Z)/18:1(9Z)) => CL(18:2(9Z,12Z)/18:2(9Z,12Z)/20:4(5Z,8Z,11Z,14Z)/18:1(9Z)) + Cytidine monophosphate
PG(18:2(9Z,12Z)/18:2(9Z,12Z)) + CDP-DG(20:4(5Z,8Z,11Z,14Z)/18:2(9Z,12Z)) => CL(18:2(9Z,12Z)/18:2(9Z,12Z)/20:4(5Z,8Z,11Z,14Z)/18:2(9Z,12Z)) + Cytidine monophosphate
PG(18:2(9Z,12Z)/18:2(9Z,12Z)) + CDP-DG(20:4(5Z,8Z,11Z,14Z)/20:4(5Z,8Z,11Z,14Z)) => CL(18:2(9Z,12Z)/18:2(9Z,12Z)/20:4(5Z,8Z,11Z,14Z)/20:4(5Z,8Z,11Z,14Z)) + Cytidine monophosphate
PG(18:2(9Z,12Z)/18:2(9Z,12Z)) + CDP-DG(20:4(5Z,8Z,11Z,14Z)/22:5(4Z,7Z,10Z,13Z,16Z)) => CL(18:2(9Z,12Z)/18:2(9Z,12Z)/20:4(5Z,8Z,11Z,14Z)/22:5(4Z,7Z,10Z,13Z,16Z)) + Cytidine monophosphate
PG(18:2(9Z,12Z)/18:2(9Z,12Z)) + CDP-DG(20:4(5Z,8Z,11Z,14Z)/22:5(7Z,10Z,13Z,16Z,19Z)) => CL(18:2(9Z,12Z)/18:2(9Z,12Z)/20:4(5Z,8Z,11Z,14Z)/22:5(7Z,10Z,13Z,16Z,19Z)) + Cytidine monophosphate
PG(18:2(9Z,12Z)/18:2(9Z,12Z)) + CDP-DG(20:4(5Z,8Z,11Z,14Z)/22:6(4Z,7Z,10Z,13Z,16Z,19Z)) => CL(18:2(9Z,12Z)/18:2(9Z,12Z)/20:4(5Z,8Z,11Z,14Z)/22:6(4Z,7Z,10Z,13Z,16Z,19Z)) + Cytidine monophosphate
PG(18:2(9Z,12Z)/18:2(9Z,12Z)) + CDP-DG(20:4(8Z,11Z,14Z,17Z)/22:6(4Z,7Z,10Z,13Z,16Z,19Z)) => CL(18:2(9Z,12Z)/18:2(9Z,12Z)/20:4(8Z,11Z,14Z,17Z)/22:6(4Z,7Z,10Z,13Z,16Z,19Z)) + Cytidine monophosphate
PG(18:2(9Z,12Z)/18:2(9Z,12Z)) + CDP-DG(22:5(4Z,7Z,10Z,13Z,16Z)/16:0) => CL(18:2(9Z,12Z)/18:2(9Z,12Z)/22:5(4Z,7Z,10Z,13Z,16Z)/16:0) + Cytidine monophosphate
PG(18:2(9Z,12Z)/18:2(9Z,12Z)) + CDP-DG(22:5(4Z,7Z,10Z,13Z,16Z)/16:1(9Z)) => CL(18:2(9Z,12Z)/18:2(9Z,12Z)/22:5(4Z,7Z,10Z,13Z,16Z)/16:1(9Z)) + Cytidine monophosphate
PG(18:2(9Z,12Z)/18:2(9Z,12Z)) + CDP-DG(22:5(4Z,7Z,10Z,13Z,16Z)/18:0) => CL(18:2(9Z,12Z)/18:2(9Z,12Z)/22:5(4Z,7Z,10Z,13Z,16Z)/18:0) + Cytidine monophosphate

Enzyme or complex: Cardiolipin synthase (CRLS1 protein, CRLS1, UniProt A5PJS7) (part 16 of 23)